One subsystem of Path2Models BMID000000140396, a genome-scale metabolic model of Desulfovibrio desulfuricans ND132: 1 reaction and 1 gene.
The model assigns no subsystems; reactions are grouped by the KEGG pathway of their KEGG reaction, so a group may be only a fragment of its pathway. Arrows are two-way because the pipeline did not curate directions.

- H(+) + malonyl-CoA(5-) + ADP + phosphate <=> acetyl-CoA(4-) + ATP + bicarbonate in the intracellular. Acetyl-CoA:carbon-dioxide ligase (ADP-forming) (EC 6.4.1.2), encoded by DND132_0134.

Subsystem: Tetracycline biosynthesis